One subsystem of Path2Models BMID000000141168, a genome-scale metabolic model of Acidithiobacillus caldus (strain SM-1): 2 reactions and 5 genes.
The model assigns no subsystems; reactions are grouped by the KEGG pathway of their KEGG reaction, so a group may be only a fragment of its pathway. Arrows are two-way because the pipeline did not curate directions.

- H2O + UDP-D-glucose(2-) + 2 NAD(+) ⇌ 3 H(+) + 2 NADH(2-) + UDP-alpha-D-glucuronate(3-) in the intracellular. UDP-glucose:NAD+ 6-oxidoreductase (EC 1.1.1.22), encoded by ATC_RS11475 or MetaCyc_GJBS_790_MONOMER or MetaCyc_GJBS_792_MONOMER or MetaCyc_GJBS_2330_MONOMER. KEGG R00286.
- ascorbate + Protein N(pi)-phospho-L-histidine ⇌ Protein histidine + L-ascorbate-6-phosphate in the intracellular. R07671 (EC 2.7.1.69), encoded by ATC_RS01860. KEGG R07671.

Genes: ATC_RS11475, MetaCyc_GJBS_790_MONOMER, MetaCyc_GJBS_792_MONOMER, MetaCyc_GJBS_2330_MONOMER, ATC_RS01860

Subsystem: Ascorbate and aldarate metabolism